One subsystem of Gut microbiome atlas model msp_0577, a genome-scale metabolic model of [Clostridium] sp. CAG:1013 (metagenomic species pangenome msp_0577): 4 reactions.
The model file names no subsystems; reactions are grouped by the subsystem or pathway that their identifiers have in BiGG, VMH, KEGG or MetaCyc, so a group may be only a fragment of its pathway.

- H2O + 4-Nitrophenyl phosphate -> Phosphate + H+ + PNP in the cytosol. 4-Nitrophenyl phosphate phosphohydrolase (EC 3.1.3.1, 3.1.3.2, 3.1.3.41), no gene assigned.
- NADPH + H+ + Chinone -> NADP + Quinol in the cytosol. NADPH:p-benzoquinone oxidoreductase (EC 1.6.5.6, 1.6.5.2), no gene assigned.
- H2O + Benzamide -> NH3 + Benzoate in the cytosol. Acylamide aminohydrolase (EC 3.5.1.4), no gene assigned.
- 2 H2O + Cyanobenzene <-> NH3 + Benzoate in the cytosol. Nitrile aminohydrolase (EC 3.5.5.1), no gene assigned.

Subsystem: Aminobenzoate degradation